One subsystem of iFF708 (Sophlechim/Modelagem-in-silico-de-plataformas-microbianas-em-escala-gen-mica), a genome-scale metabolic model of Saccharomyces cerevisiae S288C: 21 reactions and 16 genes.

reaction | equation | compartment | EC | gene rule | PMID
Phosphoglucomutase-1 | D-ribose 1-phosphate_C5H11O8P <=> D-ribose 5-phosphate_C5H11O8P | cytosol | 5.4.2.2 | PGM1 [YKL127W] | -
Transketolase 1 | D-xylulose 5-phosphate_C5H11O8P + D-ribose 5-phosphate_C5H11O8P <=> D-glyceraldehyde 3-phosphate_C3H7O6P + sedoheptulose 7-phosphate_C7H15O10P | cytosol | 2.2.1.1 | TKL1 [YPR074C] | -
Transketolase 1 | D-erythrose 4-phosphate_C4H9O7P + D-xylulose 5-phosphate_C5H11O8P <=> D-glyceraldehyde 3-phosphate_C3H7O6P + beta-D-fructofuranose 6-phosphate_C6H13O9P | cytosol | 2.2.1.1 | TKL1 [YPR074C] | -
Transaldolase | D-glyceraldehyde 3-phosphate_C3H7O6P + sedoheptulose 7-phosphate_C7H15O10P <=> D-erythrose 4-phosphate_C4H9O7P + beta-D-fructofuranose 6-phosphate_C6H13O9P | cytosol | 2.2.1.2 | TAL1 [YLR354C] | -
Putative transaldolase | D-glyceraldehyde 3-phosphate_C3H7O6P + sedoheptulose 7-phosphate_C7H15O10P <=> D-erythrose 4-phosphate_C4H9O7P + beta-D-fructofuranose 6-phosphate_C6H13O9P | cytosol | 2.2.1.2 | NQM1 [YGR043C] | -
Transketolase 2 | D-erythrose 4-phosphate_C4H9O7P + D-xylulose 5-phosphate_C5H11O8P <=> D-glyceraldehyde 3-phosphate_C3H7O6P + beta-D-fructofuranose 6-phosphate_C6H13O9P | cytosol | 2.2.1.1 | TKL2 [YBR117C] | -
Transketolase 2 | D-xylulose 5-phosphate_C5H11O8P + D-ribose 5-phosphate_C5H11O8P <=> D-glyceraldehyde 3-phosphate_C3H7O6P + sedoheptulose 7-phosphate_C7H15O10P | cytosol | 2.2.1.1 | TKL2 [YBR117C] | -
Ribose-5-phosphate isomerase | D-ribulose 5-phosphate_C5H11O8P <=> D-ribose 5-phosphate_C5H11O8P | cytosol | 5.3.1.6 | RKI1 [YOR095C] | -
Phosphoglucomutase-2 | D-ribose 1-phosphate_C5H11O8P <=> D-ribose 5-phosphate_C5H11O8P | cytosol | 5.4.2.2 | PGM2 [YMR105C] | -
Phosphoglucomutase-1 | D-glucose 1-phosphate_C6H13O9P <=> alpha-D-glucose 6-phosphate_C6H13O9P | cytosol | 5.4.2.2 | PGM1 [YKL127W] | -
Glucose-6-phosphate 1-dehydrogenase | NADP(+)_C21H28N7O17P3 + alpha-D-glucose 6-phosphate_C6H13O9P <=> NADPH_C21H30N7O17P3 + 6-O-phosphono-D-glucono-1,5-lactone_C6H11O9P | cytosol | 1.1.1.49 | ZWF1 [YNL241C] | -
Probable 6-phosphogluconolactonase 2 | 6-O-phosphono-D-glucono-1,5-lactone_C6H11O9P => 6-phospho-D-gluconate_C6H13O10P | cytosol | 3.1.1.31 | SOL2 [YCR073W-A] | -
6-phosphogluconate dehydrogenase, decarboxylating 1 | NADP(+)_C21H28N7O17P3 + 6-phospho-D-gluconate_C6H13O10P => NADPH_C21H30N7O17P3 + D-ribulose 5-phosphate_C5H11O8P + CO2_CO2 | cytosol | 1.1.1.44 | GND1 [YHR183W] | -
Ribulose-phosphate 3-epimerase | D-ribulose 5-phosphate_C5H11O8P <=> D-xylulose 5-phosphate_C5H11O8P | cytosol | 5.1.3.1 | RPE1 [YJL121C] | -
6-phosphogluconate dehydrogenase, decarboxylating 2 | NADP(+)_C21H28N7O17P3 + 6-phospho-D-gluconate_C6H13O10P => NADPH_C21H30N7O17P3 + D-ribulose 5-phosphate_C5H11O8P + CO2_CO2 | cytosol | 1.1.1.44 | GND2 [YGR256W] | -
Probable 6-phosphogluconolactonase 1 | 6-O-phosphono-D-glucono-1,5-lactone_C6H11O9P => 6-phospho-D-gluconate_C6H13O10P | cytosol | 3.1.1.31 | SOL1 [YNR034W] | -
Probable 6-phosphogluconolactonase 4 | 6-O-phosphono-D-glucono-1,5-lactone_C6H11O9P => 6-phospho-D-gluconate_C6H13O10P | cytosol | 3.1.1.31 | SOL4 [YGR248W] | -
Probable 6-phosphogluconolactonase 3 | 6-O-phosphono-D-glucono-1,5-lactone_C6H11O9P => 6-phospho-D-gluconate_C6H13O10P | cytosol | 3.1.1.31 | SOL3 [YHR163W] | -
Phosphoglucomutase-2 | D-glucose 1-phosphate_C6H13O9P <=> alpha-D-glucose 6-phosphate_C6H13O9P | cytosol | 5.4.2.2 | PGM2 [YMR105C] | -
Probable ribokinase | ATP_C10H16N5O13P3 + deoxyribose_C5H10O4 => 2-deoxy-D-ribose 5-phosphate_C5H11O7P + ADP_C10H15N5O10P2 | cytosol | 2.7.1.15 | RBK1 [YCR036W] | -
Probable ribokinase | ATP_C10H16N5O13P3 + D-ribose_C5H10O5 => D-ribose 5-phosphate_C5H11O8P + ADP_C10H15N5O10P2 | cytosol | 2.7.1.15 | RBK1 [YCR036W] | -

Genes: TKL1, TAL1, SOL2, SOL1, SOL4, SOL3, NQM1, PGM1, TKL2, ZWF1, RBK1, RKI1, GND1, GND2, RPE1, PGM2

Subsystem: Pentose phosphate pathway